Ubiquinone and other terpenoid-quinone biosynthesis in Fretibacterium fastidiosum
Subsystem of 651822.3 (emmamglass/ProbioticsAndWomensHealth), a genome-scale metabolic model of Fretibacterium fastidiosum. It holds 12 reactions and 19 genes.
The model file names no subsystems; reactions are grouped by the subsystem or pathway that their identifiers have in BiGG, VMH, KEGG or MetaCyc, so a group may be only a fragment of its pathway.
The model names genes by KEGG entries, such as aco:Amico_0368. These are probably homologs, not this organism's own genes.

- L-Tyrosine + 2-Oxoglutarate <=> p-hydroxyphenylpyruvate + L-Glutamate in the cytosol. Tyrosine Transaminase (EC 2.6.1.1, 2.6.1.5, 2.6.1.57), encoded by aco:Amico_0368 or mdv:C5Q96_00430 or sbr:SY1_20750 or tro:trd_1303 or phar:NCTC13077_00461.
- 2-Polyprenyl-6-methoxy-1,4-benzoquinone + S-Adenosyl-L-methionine <=> 2-Polyprenyl-3-methyl-6-methoxy-1,4-benzoquinone + S-Adenosyl-homocysteine + H+ in the cytosol. R08774 (EC 2.1.1.201), encoded by psub:Pelsub_P1928 or nsh:GXM_07835 or asip:AQUSIP_07490 or lpg:BB562_02100 or sbr:SY1_06330 or thef:E1B22_09945.
- 2dmmq7 + S-Adenosyl-L-methionine <=> S-Adenosyl-homocysteine + H+ + mql7 in the cytosol. S-Adenosyl-L-Methione:Demethylmenaquinone Methyltransferase (EC 2.1.1.163), encoded by psub:Pelsub_P1928 or nsh:GXM_07835 or asip:AQUSIP_07490 or lpg:BB562_02100 or sbr:SY1_06330 or thef:E1B22_09945.
- Demethylmenaquinol + S-Adenosyl-L-methionine <=> S-Adenosyl-homocysteine + H+ + Menaquinol in the cytosol. S-adenosyl-L-methione:demethylmenaquinol methyltransferase (EC 2.1.1.163), encoded by psub:Pelsub_P1928 or nsh:GXM_07835 or asip:AQUSIP_07490 or lpg:BB562_02100 or sbr:SY1_06330 or thef:E1B22_09945.
- 2-Octaprenyl-3-methyl-5-hydroxy-6-methoxy-1,4-benzoquinone + S-Adenosyl-L-methionine <=> Ubiquinone-8 + S-Adenosyl-homocysteine + 3 H+ in the cytosol. R05614 (EC 2.1.1.64), encoded by spir:CWM47_21960 or iva:Isova_2392 or ped:ING2D1G_0331.
- 2-Octaprenyl-6-hydroxyphenol + S-Adenosyl-L-methionine <=> 2-Octaprenyl-6-methoxyphenol + S-Adenosyl-homocysteine + H+ in the cytosol. S-Adenosyl-L-Methionine:3-(All-Trans-Octaprenyl)Benzene-1,2-Diol 2-O-Methyltransferase (EC 2.1.1.222), encoded by spir:CWM47_21960 or iva:Isova_2392 or ped:ING2D1G_0331.
- 3-Polyprenylcatechol + S-Adenosyl-L-methionine <=> 2-Polyprenyl-6-methoxyphenol + S-Adenosyl-homocysteine + H+ in the cytosol. S-Adenosyl-L-Methionine:3-Polyprenylcatechol 1-O-Methyltransferase; (EC 2.1.1.-, 2.1.1.222), encoded by spir:CWM47_21960 or iva:Isova_2392 or ped:ING2D1G_0331.
- 2-Polyprenyl-3-methyl-5-hydroxy-6-methoxy-1,4-benzoquinone + S-Adenosyl-L-methionine <=> S-Adenosyl-homocysteine + Q in the cytosol. R08781 (EC 2.1.1.114, 2.1.1.64), encoded by spir:CWM47_21960 or iva:Isova_2392 or ped:ING2D1G_0331.
- mql7 + NADH + H+ <=> Menaquinol + NAD in the cytosol. Nadh:Menaquinone Oxidoreductase (EC 1.6.5.2), encoded by dat:HRM2_16600 or pek:FFJ24_024330 or lhr:R0052_06525 or nth:Nther_0880.
- 2-Octaprenyl-6-methoxy-1,4-benzoquinone + S-Adenosyl-L-methionine => 2-Octaprenyl-3-methyl-6-methoxy-1,4-benzoquinone + S-Adenosyl-homocysteine + H+ in the cytosol. rxn03397_c (EC 2.1.1.201), encoded by psub:Pelsub_P1928 or nsh:GXM_07835 or asip:AQUSIP_07490 or lpg:BB562_02100 or sbr:SY1_06330 or thef:E1B22_09945.
- Demethylphylloquinone + S-Adenosyl-L-methionine => Vitamin K1 + S-Adenosyl-homocysteine + H+ in the cytosol. rxn04674 (EC 2.1.1.163), encoded by psub:Pelsub_P1928 or nsh:GXM_07835 or asip:AQUSIP_07490 or lpg:BB562_02100 or sbr:SY1_06330 or thef:E1B22_09945.
- 4-Hydroxybenzoyl-CoA + H2O => 4-Hydroxybenzoate + CoA + H+ in the cytosol. 4-Hydroxybenzoyl-CoA hydrolase (EC 3.1.2.23), encoded by pmy:Pmen_1273.